One subsystem of AGORA2 Proteus mirabilis WGLW6, a genome-scale metabolic model of Proteus mirabilis WGLW6, version 2.01: 19 reactions and 8 genes.
Reactions are grouped by the subsystem they have in other AGORA2 strains.

reaction | equation | compartment | EC | gene rule | PMID
alpha-amino acid:NAD+ oxidoreductase (deaminating) | alpha-Amino acid + H2O + NAD+ <=> 2-Oxocarboxylate + NADH + Ammonium | cytoplasm | - | WP_004247255.1 | -
Hydrolysis of L-alanyl-L-aspartate | L-alanyl-L-aspartate + H2O <=> L-alanine + L-aspartate | cytoplasm | 3.4.11.23 | HMPREF1311_RS10895 or HMPREF1311_RS04850 or HMPREF1311_RS16380 or HMPREF1311_RS03535 or HMPREF1311_RS01485 or HMPREF1311_RS05770 or HMPREF1311_RS08945 or HMPREF1311_RS05770 | -
Hydrolysis of L-alanyl-L-glutamine | L-alanyl-L-glutamine + H2O <=> L-alanine + L-glutamine | cytoplasm | 3.4.11.23 | HMPREF1311_RS10895 or HMPREF1311_RS04850 or HMPREF1311_RS16380 or HMPREF1311_RS03535 or HMPREF1311_RS01485 or HMPREF1311_RS05770 or HMPREF1311_RS08945 or HMPREF1311_RS05770 | -
Hydrolysis of L-alanyl-L-glutamate | L-alanyl-L-glutamate + H2O <=> L-alanine + L-glutamate | cytoplasm | 3.4.11.23 | HMPREF1311_RS04850 or HMPREF1311_RS10895 or HMPREF1311_RS16380 or HMPREF1311_RS03535 or HMPREF1311_RS01485 or HMPREF1311_RS05770 or HMPREF1311_RS08945 or HMPREF1311_RS05770 | -
Hydrolysis of L-alanylglycine | L-alanylglycine + H2O <=> L-alanine + Glycine | cytoplasm | 3.4.11.23 | HMPREF1311_RS04850 or HMPREF1311_RS10895 or HMPREF1311_RS16380 or HMPREF1311_RS03535 or HMPREF1311_RS01485 or HMPREF1311_RS05770 or HMPREF1311_RS08945 or HMPREF1311_RS05770 | -
Hydrolysis of L-alanyl-L-histidine | L-alanyl-L-histidine + H2O <=> L-alanine + L-histidine | cytoplasm | 3.4.11.23 | HMPREF1311_RS04850 or HMPREF1311_RS10895 or HMPREF1311_RS16380 or HMPREF1311_RS03535 or HMPREF1311_RS01485 or HMPREF1311_RS05770 or HMPREF1311_RS08945 or HMPREF1311_RS05770 | -
Hydrolysis of L-alanyl-L-leucine | L-alanyl-L-leucine + H2O <=> L-alanine + L-leucine | cytoplasm | 3.4.11.23 | HMPREF1311_RS04850 or HMPREF1311_RS10895 or HMPREF1311_RS16380 or HMPREF1311_RS03535 or HMPREF1311_RS01485 or HMPREF1311_RS05770 or HMPREF1311_RS08945 or HMPREF1311_RS05770 | -
Hydrolysis of L-alanyl-L-threonine | L-alanyl-L-threonine + H2O <=> L-alanine + L-threonine | cytoplasm | 3.4.11.23 | HMPREF1311_RS10895 or HMPREF1311_RS04850 or HMPREF1311_RS16380 or HMPREF1311_RS03535 or HMPREF1311_RS01485 or HMPREF1311_RS05770 or HMPREF1311_RS08945 or HMPREF1311_RS05770 | -
Hydrolysis of L-methionyl-L-alanine | H2O + L-methionyl-L-alanine <=> L-alanine + L-methionine | cytoplasm | 3.4.11.23 | HMPREF1311_RS10895 or HMPREF1311_RS04850 or HMPREF1311_RS16380 or HMPREF1311_RS03535 or HMPREF1311_RS01485 or HMPREF1311_RS05770 or HMPREF1311_RS08945 or HMPREF1311_RS05770 | -
Hydrolysis of Glycyl-L-methionine | Glycyl-L-methionine + H2O <=> Glycine + L-methionine | cytoplasm | 3.4.11.23 | HMPREF1311_RS10895 or HMPREF1311_RS04850 or HMPREF1311_RS16380 or HMPREF1311_RS03535 or HMPREF1311_RS01485 or HMPREF1311_RS05770 or HMPREF1311_RS08945 or HMPREF1311_RS05770 | -
Hydrolysis of Glycyl-L-asparagine | Glycyl-L-asparagine + H2O <=> L-asparagine + Glycine | cytoplasm | 3.4.11.23 | HMPREF1311_RS10895 or HMPREF1311_RS04850 or HMPREF1311_RS16380 or HMPREF1311_RS03535 or HMPREF1311_RS01485 or HMPREF1311_RS05770 or HMPREF1311_RS08945 or HMPREF1311_RS05770 | -
Hydrolysis of Glycyl-L-aspartate | Glycyl-L-aspartate + H2O <=> L-aspartate + Glycine | cytoplasm | 3.4.11.23 | HMPREF1311_RS10895 or HMPREF1311_RS04850 or HMPREF1311_RS16380 or HMPREF1311_RS03535 or HMPREF1311_RS01485 or HMPREF1311_RS05770 or HMPREF1311_RS08945 or HMPREF1311_RS05770 | -
Hydrolysis of Glycyl-L-glutamine | Glycyl-L-glutamine + H2O <=> L-glutamine + Glycine | cytoplasm | 3.4.11.23 | HMPREF1311_RS10895 or HMPREF1311_RS04850 or HMPREF1311_RS16380 or HMPREF1311_RS03535 or HMPREF1311_RS01485 or HMPREF1311_RS05770 or HMPREF1311_RS08945 or HMPREF1311_RS05770 | -
Hydrolysis of Glycyl-L-glutamate | Glycyl-L-glutamate + H2O <=> L-glutamate + Glycine | cytoplasm | 3.4.11.23 | HMPREF1311_RS04850 or HMPREF1311_RS10895 or HMPREF1311_RS16380 or HMPREF1311_RS03535 or HMPREF1311_RS01485 or HMPREF1311_RS05770 or HMPREF1311_RS08945 or HMPREF1311_RS05770 | -
Hydrolysis of Glycylleucine | Glycylleucine + H2O <=> Glycine + L-leucine | cytoplasm | 3.4.11.2 | HMPREF1311_RS10895 or HMPREF1311_RS04850 or HMPREF1311_RS16380 or HMPREF1311_RS03535 or HMPREF1311_RS01485 or HMPREF1311_RS05770 or HMPREF1311_RS08945 or HMPREF1311_RS05770 | -
Hydrolysis of Glycylphenylalanine | Glycylphenylalanine + H2O <=> Glycine + L-phenylalanine | cytoplasm | 3.4.11.2 | HMPREF1311_RS04850 or HMPREF1311_RS10895 or HMPREF1311_RS16380 or HMPREF1311_RS03535 or HMPREF1311_RS01485 or HMPREF1311_RS05770 or HMPREF1311_RS08945 or HMPREF1311_RS05770 | -
Hydrolysis of Prolylglycine | Glycylproline + H2O <=> Glycine + L-proline | cytoplasm | 3.4.13.18 | HMPREF1311_RS04850 or HMPREF1311_RS10895 or HMPREF1311_RS16380 or HMPREF1311_RS03535 or HMPREF1311_RS01485 or HMPREF1311_RS05770 or HMPREF1311_RS08945 or HMPREF1311_RS05770 | -
Hydrolysis of Glycyl-L-tyrosine | Glycyl-L-tyrosine + H2O <=> Glycine + L-tyrosine | cytoplasm | 3.4.11.23 | HMPREF1311_RS10895 or HMPREF1311_RS04850 or HMPREF1311_RS16380 or HMPREF1311_RS03535 or HMPREF1311_RS01485 or HMPREF1311_RS05770 or HMPREF1311_RS08945 or HMPREF1311_RS05770 | -
Gly-Cys aminopeptidase | Gly-Cys + H2O => L-cysteine + Glycine | cytoplasm | - | HMPREF1311_RS04850 or HMPREF1311_RS10895 or HMPREF1311_RS16380 or HMPREF1311_RS03535 or HMPREF1311_RS01485 or HMPREF1311_RS05770 or HMPREF1311_RS08945 or HMPREF1311_RS05770 | -

Subsystem: Peptide metabolism